A KEGG organism pathway
Organism: Bacillus amyloliquefaciens DSM 7 (Prokaryotes > Bacteria > Bacilli > Bacillus)
Projected from a reference pathway through KEGG orthologs, so not all of it need apply to this organism.

Reactions:
Cephalosporin C => Deacetylcephalosporin C. Cephalosporin C + H2O <=> Deacetylcephalosporin C + Acetate (R03062, EC 3.1.1.41). Catalysed by cephalosporin-C deacetylase: cah (BAMF_0291).
Penicillin => 6-Aminopenicillanate. Penicillin + H2O <=> Carboxylate + 6-Aminopenicillanate (R02170, EC 3.5.1.11). Catalysed by penicillin V amidase: yxeI (BAMF_3707).
Penicillin => Penicilloic acid. Penicillin + H2O <=> Penicilloic acid (R06363, EC 3.5.2.6). Catalysed by beta-lactamase class A: penP (BAMF_1288).

Name of this pathway: Penicillin and cephalosporin biosynthesis - Bacillus amyloliquefaciens DSM 7
KEGG pathway bao00311
Class: Metabolism > Biosynthesis of other secondary metabolites
